Path2Models BMID000000140803: Riboflavin metabolism
Organism: Saprospira grandis (strain Lewin)
9 reactions and 5 genes.
The model assigns no subsystems; reactions are grouped by the KEGG pathway of their KEGG reaction, so a group may be only a fragment of its pathway. Arrows are two-way because the pipeline did not curate directions.

1. ATP:FMN adenylyltransferase, EC 2.7.7.2
   H(+) + ATP + flavin mononucleotide ⇌ diphosphate(3-) + FAD  (intracellular)
   Genes: SGRA_0564

2. GTP 7,8-8,9-dihydrolase (diphosphate-forming), EC 3.5.4.25
   3 H2O + GTP ⇌ 2 H(+) + diphosphate(3-) + formate + 2,5-diamino-4-hydroxy-6-(5-phosphonatoribosylamino)pyrimidine(3-)  (intracellular)
   Genes: SGRA_0862

3. 2,5-Diamino-6-hydroxy-4-(5-phosphoribosylamino)-pyrimidine 2-aminohydrolase, EC 3.5.4.26
   H(+) + H2O + 2,5-diamino-4-hydroxy-6-(5-phosphonatoribosylamino)pyrimidine(3-) ⇌ NH4(+) + 5-amino-6-(5-phospho-D-ribosylamino)uracil  (intracellular)
   Genes: SGRA_3095

4. 5-amino-6-(5-phosphoribitylamino)uracil:NADP+ 1'-oxidoreductase, EC 1.1.1.193
   H(+) + 5-amino-6-(5-phospho-D-ribosylamino)uracil + NADPH ⇌ 5-amino-6-(5-phospho-D-ribitylamino)uracil + NADP(+)  (intracellular)
   Genes: SGRA_3095

5. D-ribulose 5-phosphate formate-lyase (L-3,4-dihydroxybutan-2-one 4-phosphate-forming), EC 4.1.99.12
   H(+) + 1-deoxy-L-glycero-tetrulose 4-phosphate + formate ⇌ D-ribulose 5-phosphate(2-)  (intracellular)
   Genes: SGRA_0862

6. ATP:riboflavin 5'-phosphotransferase, EC 2.7.1.26
   H(+) + flavin mononucleotide + ADP ⇌ riboflavin + ATP  (intracellular)
   Genes: SGRA_0564

7. 6,7-Dimethyl-8-(1-D-ribityl)lumazine:6,7-dimethyl-8-(1-D-ribityl)lumazine 2,3-butanediyltransferase, EC 2.5.1.9
   H(+) + riboflavin + 5-amino-6-(D-ribitylamino)uracil ⇌ H(+) + 2 6,7-dimethyl-8-(1-D-ribityl)lumazine  (intracellular)
   Genes: SGRA_0102

8. 5-amino-6-(D-ribitylamino)uracil butanedionetransferase, EC 2.5.1.78, 2.5.1.9
   H(+) + 6,7-dimethyl-8-(1-D-ribityl)lumazine + 2 H2O + phosphate ⇌ H(+) + 1-deoxy-L-glycero-tetrulose 4-phosphate + 5-amino-6-(D-ribitylamino)uracil  (intracellular)
   Genes: SGRA_2825

9. CTP:riboflavin 5'-phosphotransferase, EC 2.7.1.161
   H(+) + CDP + flavin mononucleotide ⇌ riboflavin + CTP(3-)  (intracellular)
   Genes: SGRA_0564

Genes: SGRA_0862, SGRA_0564, SGRA_3095, SGRA_2825, SGRA_0102